Transport, lysosomal in Homo sapiens (part 1 of 2)
Subsystem of matlab (sysbiolux/ISB705MetabolicNetworkModeling), a genome-scale metabolic model of Homo sapiens. It holds 105 reactions and 26 genes.

- 10-Formyltetrahydrofolate-[Glu](5) [cytosol] → 10-Formyltetrahydrofolate-[Glu](5) [lysosome]. 5-Glutamyl-10Fthf Transport, Lysosomal, no gene assigned. PMID 11375437. carrier-mediated transport - but which and how is unknown IT
- 10-Formyltetrahydrofolate-[Glu](6) [cytosol] → 10-Formyltetrahydrofolate-[Glu](6) [lysosome]. 6-Glutamyl-10Fthf Transport, Lysosomal, no gene assigned. PMID 11375437. carrier-mediated transport - but which and how is unknown IT
- 10-Formyltetrahydrofolate-[Glu](7) [cytosol] → 10-Formyltetrahydrofolate-[Glu](7) [lysosome]. 7-Glutamyl-10Fthf Transport, Lysosomal, no gene assigned. PMID 11375437. carrier-mediated transport - but which and how is unknown IT
- 10-Formyltetrahydrofolate [cytosol] ⇌ 10-Formyltetrahydrofolate [lysosome]. 10-Formyltetrahydrofolate Lysosomal Transport via Diffusion, no gene assigned. PMID 11375437.
- Pentaglutamyl Folate (Dhf) [cytosol] → Pentaglutamyl Folate (Dhf) [lysosome]. 5-Glutamyl-Dhf Transport, Lysosomal, no gene assigned. PMID 11375437. carrier-mediated transport - but which and how is unknown IT
- Pentaglutamyl Folate (Thf) [cytosol] → Pentaglutamyl Folate (Thf) [lysosome]. 5-Glutamyl-Thf Transport, Lysosomal, no gene assigned. PMID 11375437. carrier-mediated transport - but which and how is unknown IT
- Hexaglutamyl Folate (Dhf) [cytosol] → Hexaglutamyl Folate (Dhf) [lysosome]. 6-Glutamyl-Dhf Transport, Lysosomal, no gene assigned. PMID 11375437. carrier-mediated transport - but which and how is unknown IT
- Hexaglutamyl Folate (Thf) [cytosol] → Hexaglutamyl Folate (Thf) [lysosome]. 6-Glutamyl-Thf Transport, Lysosomal, no gene assigned. PMID 11375437. carrier-mediated transport - but which and how is unknown IT
- Heptaglutamyl Folate (Dhf) [cytosol] → Heptaglutamyl Folate (Dhf) [lysosome]. 7-Glutamyl-Dhf Transport, Lysosomal, no gene assigned. PMID 11375437. carrier-mediated transport - but which and how is unknown IT
- Heptaglutamyl Folate (Thf) [cytosol] → Heptaglutamyl Folate (Thf) [lysosome]. 7-Glutamyl-Thf Transport, Lysosomal, no gene assigned. PMID 11375437. carrier-mediated transport - but which and how is unknown IT
- H+ [lysosome] + 4-Aminobutanoate [lysosome] ⇌ H+ [cytosol] + 4-Aminobutanoate [cytosol]. 4-Aminobutyrate Reversible Transport in via Proton Symport, Lysosomal, encoded by SLC36A1. PMID 11390972, 11959859.
- Alpha-GalNac-Globoside [cytosol] ⇌ Alpha-GalNac-Globoside [lysosome]. Acgagbside Hs Intracellular Transport, no gene assigned. PMID 15907394. unknown mechanism for transport - however must get to other intracellular compartments (e.g. lysosome for degradation) NJ
- N-Acetyl-D-Galactosamine [lysosome] → N-Acetyl-D-Galactosamine [cytosol]. N-Acetyl-Galactosamine Lysosomal Efflux, no gene assigned. PMID 2784441, 3753439.
- N-Acetyl-D-Glucosamine [lysosome] → N-Acetyl-D-Glucosamine [cytosol]. N-Acetyl-Glucosamine Lysosomal Efflux, no gene assigned. PMID 2784441, 3753439.
- Beta-GalNac-Globoside [cytosol] ⇌ Beta-GalNac-Globoside [lysosome]. Acgbgbside Hs Intracellular Transport, no gene assigned. PMID 15907394. unknown mechanism for transport - however must get to other intracellular compartments (e.g. lysosome for degradation) NJ
- H+ [cytosol] + N-Acetylneuraminate [cytosol] ⇌ H+ [lysosome] + N-Acetylneuraminate [lysosome]. N-Acetylneuraminate Transport into Lysososme, encoded by SLC17A5. PMID 10581036, 2768261, 2768266. H symport into lysososome. See PMID: 2768261 and PMID: 10581036 ( for human evidence). Sialic acid storage disorders (due to transporter mutations) require import and export e.g. PMID: 2768266 NJ
- Adenosine [lysosome] ⇌ Adenosine [cytosol]. Adenosine Faciliated Transport from Lysosome, encoded by SLC29A3. PMID 12838422, 15701636, 2925670.
- H2O [cytosol] + ATP [cytosol] → ADP [cytosol] + Orthophosphate [cytosol] + H+ [lysosome]. V-Type ATPase, H+ Transporting, Lysosomal (EC 3.6.3.14), encoded by ((ATP6V0A4 and ATP6V0B and ATP6V0C and ATP6V0E1 and ATP6V0D2) or (ATP6V0A4 and ATP6V0B and ATP6V0C and ATP6V0E1 and ATP6V0D1) or (ATP6V0B and ATP6V0C and ATP6V0E1 and ATP6V0A1 and ATP6V0D2) or (ATP6V0B and ATP6V0C and ATP6V0E1 and ATP6V0A1 and ATP6V0D1) or (ATP6V0B and ATP6V0C and ATP6V0E1 and ATP6V0A4 and ATP6V0D2) or (ATP6V0B and ATP6V0C and ATP6V0E1 and TCIRG1 and ATP6V0D1) or (ATP6V0B and ATP6V0C and ATP6V0E1 and ATP6V0D2 and ATP6V0A4) or (ATP6V0B and ATP6V0C and ATP6V0E1 and ATP6V0D1 and ATP6V0A2) or (ATP6V0B and ATP6V0C and ATP6V0E1 and TCIRG1 and ATP6V0D2) or (ATP6V0B and ATP6V0C and ATP6V0E1 and ATP6V0A4 and ATP6V0D1) or (ATP6V0B and ATP6V0C and ATP6V0E1 and ATP6V0D2 and ATP6V0A2) or (ATP6V0B and ATP6V0C and ATP6V0E1 and ATP6V0D1 and ATP6V0A4) or (ATP6V0B and ATP6V0C and ATP6V0E1 and TCIRG1 and ATP6V0D2) or (ATP6V0B and ATP6V0C and ATP6V0E1 and TCIRG1 and ATP6V0D1)) and ((ATP6V1D and ATP6V1F and ATP6V1E1 and ATP6V1C2 and ATP6V1A and ATP6V1H and ATP6V1G1 and ATP6V1B2) or (ATP6V1D and ATP6V1F and ATP6V1G3 and ATP6V1C2 and ATP6V1B1 and ATP6V1E2 and ATP6V1H and ATP6V1A) or (ATP6V1D and ATP6V1H and ATP6V1F and ATP6V1G2 and ATP6V1E2 and ATP6V1A and ATP6V1B2 and ATP6V1C1) or (ATP6V1D and ATP6V1F and ATP6V1C2 and ATP6V1G2 and ATP6V1A and ATP6V1E2 and ATP6V1H and ATP6V1B2) or (ATP6V1D and ATP6V1F and ATP6V1G2 and ATP6V1H and ATP6V1E1 and ATP6V1C1 and ATP6V1A and ATP6V1B2) or (ATP6V1D and ATP6V1H and ATP6V1F and ATP6V1G2 and ATP6V1E1 and ATP6V1A and ATP6V1C1 and ATP6V1B2) or (ATP6V1D and ATP6V1H and ATP6V1F and ATP6V1G3 and ATP6V1E1 and ATP6V1B1 and ATP6V1A and ATP6V1C1) or (ATP6V1D and ATP6V1F and ATP6V1C2 and ATP6V1E2 and ATP6V1G3 and ATP6V1H and ATP6V1A and ATP6V1B2) or (ATP6V1D and ATP6V1F and ATP6V1G3 and ATP6V1E1 and ATP6V1B1 and ATP6V1A and ATP6V1H and ATP6V1C1) or (ATP6V1D and ATP6V1F and ATP6V1H and ATP6V1E1 and ATP6V1C2 and ATP6V1G2 and ATP6V1B1 and ATP6V1A) or (ATP6V1D and ATP6V1F and ATP6V1G2 and ATP6V1C1 and ATP6V1A and ATP6V1E2 and ATP6V1H and ATP6V1B2) or (ATP6V1D and ATP6V1H and ATP6V1F and ATP6V1A and ATP6V1E2 and ATP6V1G1 and ATP6V1C1 and ATP6V1B2) or (ATP6V1D and ATP6V1H and ATP6V1F and ATP6V1G2 and ATP6V1C2 and ATP6V1B1 and ATP6V1E2 and ATP6V1A) or (ATP6V1D and ATP6V1F and ATP6V1G2 and ATP6V1B1 and ATP6V1E1 and ATP6V1C1 and ATP6V1A and ATP6V1H) or (ATP6V1D and ATP6V1F and ATP6V1E2 and ATP6V1G3 and ATP6V1H and ATP6V1A and ATP6V1B2 and ATP6V1C1) or (ATP6V1D and ATP6V1H and ATP6V1F and ATP6V1G2 and ATP6V1E2 and ATP6V1C1 and ATP6V1A and ATP6V1B2) or (ATP6V1D and ATP6V1F and ATP6V1H and ATP6V1E1 and ATP6V1B1 and ATP6V1A and ATP6V1G3 and ATP6V1C1) or (ATP6V1D and ATP6V1H and ATP6V1F and ATP6V1G2 and ATP6V1E1 and ATP6V1C1 and ATP6V1B1 and ATP6V1A) or (ATP6V1D and ATP6V1F and ATP6V1E1 and ATP6V1A and ATP6V1H and ATP6V1G3 and ATP6V1C1 and ATP6V1B2) or (ATP6V1D and ATP6V1H and ATP6V1F and ATP6V1G2 and ATP6V1B1 and ATP6V1E2 and ATP6V1C1 and ATP6V1A) or (ATP6V1D and ATP6V1F and ATP6V1G2 and ATP6V1E2 and ATP6V1H and ATP6V1A and ATP6V1B2 and ATP6V1C1) or (ATP6V1D and ATP6V1H and ATP6V1F and ATP6V1B1 and ATP6V1A and ATP6V1E2 and ATP6V1G1 and ATP6V1C1) or (ATP6V1D and ATP6V1H and ATP6V1F and ATP6V1G2 and ATP6V1B1 and ATP6V1E2 and ATP6V1C1 and ATP6V1A) or (ATP6V1D and ATP6V1F and ATP6V1G3 and ATP6V1C2 and ATP6V1B1 and ATP6V1A and ATP6V1E2 and ATP6V1H) or (ATP6V1D and ATP6V1F and ATP6V1C2 and ATP6V1B1 and ATP6V1E2 and ATP6V1G3 and ATP6V1H and ATP6V1A) or (ATP6V1D and ATP6V1F and ATP6V1G2 and ATP6V1B1 and ATP6V1H and ATP6V1E1 and ATP6V1A and ATP6V1C1) or (ATP6V1D and ATP6V1H and ATP6V1F and ATP6V1G3 and ATP6V1E1 and ATP6V1C1 and ATP6V1A and ATP6V1B2) or (ATP6V1D and ATP6V1H and ATP6V1F and ATP6V1G3 and ATP6V1E2 and ATP6V1A and ATP6V1B2 and ATP6V1C1) or (ATP6V1D and ATP6V1F and ATP6V1G3 and ATP6V1E1 and ATP6V1A and ATP6V1H and ATP6V1C1 and ATP6V1B2) or (ATP6V1D and ATP6V1H and ATP6V1F and ATP6V1B1 and ATP6V1E2 and ATP6V1G3 and ATP6V1C1 and ATP6V1A) or (ATP6V1D and ATP6V1F and ATP6V1E2 and ATP6V1G3 and ATP6V1H and ATP6V1C1 and ATP6V1A and ATP6V1B2) or (ATP6V1D and ATP6V1F and ATP6V1C2 and ATP6V1G2 and ATP6V1B1 and ATP6V1E2 and ATP6V1H and ATP6V1A) or (ATP6V1D and ATP6V1H and ATP6V1F and ATP6V1G3 and ATP6V1E1 and ATP6V1C2 and ATP6V1A and ATP6V1B2) or (ATP6V1D and ATP6V1H and ATP6V1F and ATP6V1C2 and ATP6V1A and ATP6V1E2 and ATP6V1G1 and ATP6V1B2) or (ATP6V1D and ATP6V1F and ATP6V1C1 and ATP6V1G2 and ATP6V1A and ATP6V1E2 and ATP6V1H and ATP6V1B2) or (ATP6V1D and ATP6V1F and ATP6V1G3 and ATP6V1B1 and ATP6V1E2 and ATP6V1H and ATP6V1C1 and ATP6V1A) or (ATP6V1D and ATP6V1H and ATP6V1F and ATP6V1E1 and ATP6V1G2 and ATP6V1B1 and ATP6V1A and ATP6V1C1) or (ATP6V1D and ATP6V1F and ATP6V1H and ATP6V1G3 and ATP6V1E1 and ATP6V1C2 and ATP6V1A and ATP6V1B2) or (ATP6V1D and ATP6V1H and ATP6V1F and ATP6V1E1 and ATP6V1C1 and ATP6V1A and ATP6V1G3 and ATP6V1B2) or (ATP6V1D and ATP6V1H and ATP6V1F and ATP6V1G2 and ATP6V1E2 and ATP6V1C1 and ATP6V1A and ATP6V1B2) or (ATP6V1D and ATP6V1F and ATP6V1G2 and ATP6V1H and ATP6V1E1 and ATP6V1A and ATP6V1B2 and ATP6V1C1) or (ATP6V1D and ATP6V1F and ATP6V1G2 and ATP6V1E1 and ATP6V1C1 and ATP6V1A and ATP6V1H and ATP6V1B2) or (ATP6V1D and ATP6V1F and ATP6V1G2 and ATP6V1E2 and ATP6V1H and ATP6V1A and ATP6V1B2 and ATP6V1C1) or (ATP6V1D and ATP6V1F and ATP6V1G3 and ATP6V1E1 and ATP6V1C1 and ATP6V1A and ATP6V1H and ATP6V1B2) or (ATP6V1D and ATP6V1F and ATP6V1G3 and ATP6V1E2 and ATP6V1H and ATP6V1C1 and ATP6V1A and ATP6V1B2) or (ATP6V1D and ATP6V1F and ATP6V1E1 and ATP6V1C1 and ATP6V1A and ATP6V1H and ATP6V1G1 and ATP6V1B2) or (ATP6V1D and ATP6V1F and ATP6V1G2 and ATP6V1B1 and ATP6V1H and ATP6V1E1 and ATP6V1C1 and ATP6V1A) or (ATP6V1D and ATP6V1F and ATP6V1E1 and ATP6V1C2 and ATP6V1A and ATP6V1H and ATP6V1G3 and ATP6V1B2) or (ATP6V1D and ATP6V1H and ATP6V1F and ATP6V1E1 and ATP6V1C2 and ATP6V1A and ATP6V1G1 and ATP6V1B2) or (ATP6V1D and ATP6V1F and ATP6V1G3 and ATP6V1B1 and ATP6V1E2 and ATP6V1H and ATP6V1A and ATP6V1C1) or (ATP6V1D and ATP6V1F and ATP6V1H and ATP6V1G3 and ATP6V1E1 and ATP6V1B1 and ATP6V1A and ATP6V1C1) or (ATP6V1D and ATP6V1F and ATP6V1H and ATP6V1E1 and ATP6V1A and ATP6V1G3 and ATP6V1C1 and ATP6V1B2) or (ATP6V1D and ATP6V1F and ATP6V1A and ATP6V1E2 and ATP6V1H and ATP6V1G1 and ATP6V1C1 and ATP6V1B2) or (ATP6V1D and ATP6V1F and ATP6V1G2 and ATP6V1B1 and ATP6V1E2 and ATP6V1H and ATP6V1C1 and ATP6V1A) or (ATP6V1D and ATP6V1F and ATP6V1H and ATP6V1G3 and ATP6V1E1 and ATP6V1C1 and ATP6V1B1 and ATP6V1A) or (ATP6V1D and ATP6V1H and ATP6V1F and ATP6V1E1 and ATP6V1C2 and ATP6V1G2 and ATP6V1A and ATP6V1B2) or (ATP6V1D and ATP6V1F and ATP6V1G2 and ATP6V1B1 and ATP6V1H and ATP6V1E1 and ATP6V1A and ATP6V1C1) or (ATP6V1D and ATP6V1F and ATP6V1C2 and ATP6V1A and ATP6V1E2 and ATP6V1H and ATP6V1G1 and ATP6V1B2) or (ATP6V1D and ATP6V1H and ATP6V1F and ATP6V1E1 and ATP6V1C1 and ATP6V1A and ATP6V1G1 and ATP6V1B2) or (ATP6V1D and ATP6V1H and ATP6V1F and ATP6V1B1 and ATP6V1G3 and ATP6V1E1 and ATP6V1C1 and ATP6V1A) or (ATP6V1D and ATP6V1H and ATP6V1F and ATP6V1C1 and ATP6V1B1 and ATP6V1A and ATP6V1E2 and ATP6V1G1) or (ATP6V1D and ATP6V1F and ATP6V1E1 and ATP6V1C2 and ATP6V1B1 and ATP6V1A and ATP6V1H and ATP6V1G3) or (ATP6V1D and ATP6V1H and ATP6V1F and ATP6V1G2 and ATP6V1B1 and ATP6V1E2 and ATP6V1A and ATP6V1C1) or (ATP6V1D and ATP6V1H and ATP6V1F and ATP6V1C2 and ATP6V1B1 and ATP6V1A and ATP6V1E2 and ATP6V1G1) or (ATP6V1D and ATP6V1F and ATP6V1H and ATP6V1E1 and ATP6V1C2 and ATP6V1A and ATP6V1G3 and ATP6V1B2) or (ATP6V1D and ATP6V1F and ATP6V1C2 and ATP6V1A and ATP6V1E2 and ATP6V1H and ATP6V1G3 and ATP6V1B2) or (ATP6V1D and ATP6V1F and ATP6V1G2 and ATP6V1H and ATP6V1E1 and ATP6V1A and ATP6V1B2 and ATP6V1C1) or (ATP6V1D and ATP6V1F and ATP6V1G2 and ATP6V1H and ATP6V1E1 and ATP6V1C2 and ATP6V1A and ATP6V1B2) or (ATP6V1D and ATP6V1F and ATP6V1G3 and ATP6V1C2 and ATP6V1A and ATP6V1E2 and ATP6V1H and ATP6V1B2) or (ATP6V1D and ATP6V1F and ATP6V1E1 and ATP6V1C1 and ATP6V1A and ATP6V1H and ATP6V1G3 and ATP6V1B2) or (ATP6V1D and ATP6V1H and ATP6V1F and ATP6V1G3 and ATP6V1B1 and ATP6V1E2 and ATP6V1C1 and ATP6V1A) or (ATP6V1D and ATP6V1F and ATP6V1H and ATP6V1C2 and ATP6V1B1 and ATP6V1A and ATP6V1E2 and ATP6V1G1) or (ATP6V1D and ATP6V1H and ATP6V1F and ATP6V1E2 and ATP6V1G3 and ATP6V1A and ATP6V1B2 and ATP6V1C1) or (ATP6V1D and ATP6V1H and ATP6V1F and ATP6V1C2 and ATP6V1E2 and ATP6V1G3 and ATP6V1A and ATP6V1B2) or (ATP6V1D and ATP6V1F and ATP6V1B1 and ATP6V1G1 and ATP6V1H and ATP6V1E1 and ATP6V1C1 and ATP6V1A) or (ATP6V1D and ATP6V1H and ATP6V1F and ATP6V1E1 and ATP6V1C1 and ATP6V1B1 and ATP6V1A and ATP6V1G1) or (ATP6V1D and ATP6V1F and ATP6V1G2 and ATP6V1B1 and ATP6V1A and ATP6V1E2 and ATP6V1H and ATP6V1C1) or (ATP6V1D and ATP6V1F and ATP6V1H and ATP6V1G3 and ATP6V1E1 and ATP6V1C2 and ATP6V1B1 and ATP6V1A) or (ATP6V1D and ATP6V1F and ATP6V1B1 and ATP6V1G1 and ATP6V1H and ATP6V1E1 and ATP6V1A and ATP6V1C1) or (ATP6V1D and ATP6V1F and ATP6V1G1 and ATP6V1H and ATP6V1E1 and ATP6V1A and ATP6V1B2 and ATP6V1C1) or (ATP6V1D and ATP6V1F and ATP6V1E1 and ATP6V1C2 and ATP6V1B1 and ATP6V1A and ATP6V1H and ATP6V1G1) or (ATP6V1D and ATP6V1H and ATP6V1F and ATP6V1G2 and ATP6V1C2 and ATP6V1E2 and ATP6V1A and ATP6V1B2) or (ATP6V1D and ATP6V1F and ATP6V1E1 and ATP6V1C2 and ATP6V1G2 and ATP6V1B1 and ATP6V1A and ATP6V1H) or (ATP6V1D and ATP6V1F and ATP6V1B1 and ATP6V1E2 and ATP6V1G3 and ATP6V1H and ATP6V1A and ATP6V1C1) or (ATP6V1D and ATP6V1F and ATP6V1B1 and ATP6V1G3 and ATP6V1E1 and ATP6V1C1 and ATP6V1A and ATP6V1H) or (ATP6V1D and ATP6V1H and ATP6V1F and ATP6V1G3 and ATP6V1C2 and ATP6V1B1 and ATP6V1E2 and ATP6V1A) or (ATP6V1D and ATP6V1H and ATP6V1F and ATP6V1E1 and ATP6V1B1 and ATP6V1A and ATP6V1G3 and ATP6V1C1) or (ATP6V1D and ATP6V1H and ATP6V1F and ATP6V1G3 and ATP6V1E2 and ATP6V1C1 and ATP6V1A and ATP6V1B2) or (ATP6V1D and ATP6V1F and ATP6V1E1 and ATP6V1B1 and ATP6V1A and ATP6V1H and ATP6V1G1 and ATP6V1C1) or (ATP6V1D and ATP6V1F and ATP6V1G2 and ATP6V1C2 and ATP6V1B1 and ATP6V1E2 and ATP6V1H and ATP6V1A) or (ATP6V1D and ATP6V1F and ATP6V1H and ATP6V1E1 and ATP6V1C1 and ATP6V1A and ATP6V1G3 and ATP6V1B2) or (ATP6V1D and ATP6V1F and ATP6V1C2 and ATP6V1G2 and ATP6V1E2 and ATP6V1H and ATP6V1A and ATP6V1B2) or (ATP6V1D and ATP6V1F and ATP6V1G2 and ATP6V1B1 and ATP6V1E2 and ATP6V1H and ATP6V1A and ATP6V1C1) or (ATP6V1D and ATP6V1H and ATP6V1F and ATP6V1E1 and ATP6V1A and ATP6V1G1 and ATP6V1C1 and ATP6V1B2) or (ATP6V1D and ATP6V1F and ATP6V1G2 and ATP6V1B1 and ATP6V1A and ATP6V1E2 and ATP6V1H and ATP6V1C1) or (ATP6V1D and ATP6V1F and ATP6V1G2 and ATP6V1B1 and ATP6V1H and ATP6V1E1 and ATP6V1C1 and ATP6V1A) or (ATP6V1D and ATP6V1H and ATP6V1F and ATP6V1G2 and ATP6V1E1 and ATP6V1C1 and ATP6V1A and ATP6V1B2) or (ATP6V1D and ATP6V1F and ATP6V1G2 and ATP6V1H and ATP6V1E1 and ATP6V1C1 and ATP6V1A and ATP6V1B2) or (ATP6V1D and ATP6V1F and ATP6V1G3 and ATP6V1C1 and ATP6V1A and ATP6V1E2 and ATP6V1H and ATP6V1B2) or (ATP6V1D and ATP6V1H and ATP6V1F and ATP6V1G3 and ATP6V1E1 and ATP6V1A and ATP6V1C1 and ATP6V1B2) or (ATP6V1D and ATP6V1F and ATP6V1G2 and ATP6V1C2 and ATP6V1A and ATP6V1E2 and ATP6V1H and ATP6V1B2) or (ATP6V1D and ATP6V1F and ATP6V1G3 and ATP6V1E2 and ATP6V1H and ATP6V1A and ATP6V1B2 and ATP6V1C1) or (ATP6V1D and ATP6V1F and ATP6V1G2 and ATP6V1E1 and ATP6V1A and ATP6V1H and ATP6V1B2 and ATP6V1C1) or (ATP6V1D and ATP6V1F and ATP6V1G2 and ATP6V1B1 and ATP6V1E1 and ATP6V1A and ATP6V1H and ATP6V1C1) or (ATP6V1D and ATP6V1F and ATP6V1H and ATP6V1C2 and ATP6V1A and ATP6V1E2 and ATP6V1G1 and ATP6V1B2) or (ATP6V1D and ATP6V1F and ATP6V1G3 and ATP6V1C1 and ATP6V1B1 and ATP6V1A and ATP6V1E2 and ATP6V1H) or (ATP6V1D and ATP6V1H and ATP6V1F and ATP6V1G2 and ATP6V1B1 and ATP6V1E2 and ATP6V1A and ATP6V1C1) or (ATP6V1D and ATP6V1F and ATP6V1G3 and ATP6V1A and ATP6V1E2 and ATP6V1H and ATP6V1C1 and ATP6V1B2) or (ATP6V1D and ATP6V1F and ATP6V1G3 and ATP6V1E1 and ATP6V1C1 and ATP6V1B1 and ATP6V1A and ATP6V1H) or (ATP6V1D and ATP6V1H and ATP6V1F and ATP6V1G3 and ATP6V1E1 and ATP6V1C2 and ATP6V1B1 and ATP6V1A) or (ATP6V1D and ATP6V1F and ATP6V1H and ATP6V1G3 and ATP6V1E1 and ATP6V1A and ATP6V1C1 and ATP6V1B2) or (ATP6V1D and ATP6V1H and ATP6V1F and ATP6V1G2 and ATP6V1E2 and ATP6V1A and ATP6V1B2 and ATP6V1C1) or (ATP6V1D and ATP6V1F and ATP6V1H and ATP6V1B1 and ATP6V1A and ATP6V1E2 and ATP6V1G1 and ATP6V1C1) or (ATP6V1D and ATP6V1F and ATP6V1H and ATP6V1G3 and ATP6V1E1 and ATP6V1C1 and ATP6V1A and ATP6V1B2) or (ATP6V1D and ATP6V1F and ATP6V1E1 and ATP6V1C2 and ATP6V1G2 and ATP6V1A and ATP6V1H and ATP6V1B2) or (ATP6V1D and ATP6V1F and ATP6V1C1 and ATP6V1G2 and ATP6V1B1 and ATP6V1A and ATP6V1E2 and ATP6V1H) or (ATP6V1D and ATP6V1H and ATP6V1F and ATP6V1G3 and ATP6V1C2 and ATP6V1E2 and ATP6V1A and ATP6V1B2) or (ATP6V1D and ATP6V1F and ATP6V1H and ATP6V1E1 and ATP6V1C2 and ATP6V1B1 and ATP6V1A and ATP6V1G3) or (ATP6V1D and ATP6V1H and ATP6V1F and ATP6V1E1 and ATP6V1C2 and ATP6V1B1 and ATP6V1A and ATP6V1G1) or (ATP6V1D and ATP6V1F and ATP6V1C1 and ATP6V1A and ATP6V1E2 and ATP6V1H and ATP6V1G3 and ATP6V1B2) or (ATP6V1D and ATP6V1F and ATP6V1E1 and ATP6V1A and ATP6V1H and ATP6V1G1 and ATP6V1C1 and ATP6V1B2) or (ATP6V1D and ATP6V1H and ATP6V1F and ATP6V1G2 and ATP6V1E1 and ATP6V1B1 and ATP6V1A and ATP6V1C1) or (ATP6V1D and ATP6V1F and ATP6V1G2 and ATP6V1H and ATP6V1E1 and ATP6V1C2 and ATP6V1B1 and ATP6V1A) or (ATP6V1D and ATP6V1F and ATP6V1C1 and ATP6V1A and ATP6V1E2 and ATP6V1H and ATP6V1G1 and ATP6V1B2) or (ATP6V1D and ATP6V1F and ATP6V1B1 and ATP6V1A and ATP6V1E2 and ATP6V1H and ATP6V1G1 and ATP6V1C1) or (ATP6V1D and ATP6V1F and ATP6V1G2 and ATP6V1E2 and ATP6V1H and ATP6V1C1 and ATP6V1A and ATP6V1B2) or (ATP6V1D and ATP6V1H and ATP6V1F and ATP6V1E1 and ATP6V1C2 and ATP6V1G2 and ATP6V1B1 and ATP6V1A) or (ATP6V1D and ATP6V1H and ATP6V1F and ATP6V1E2 and ATP6V1G3 and ATP6V1C1 and ATP6V1A and ATP6V1B2) or (ATP6V1D and ATP6V1F and ATP6V1E1 and ATP6V1B1 and ATP6V1A and ATP6V1H and ATP6V1G3 and ATP6V1C1) or (ATP6V1D and ATP6V1H and ATP6V1F and ATP6V1C1 and ATP6V1A and ATP6V1E2 and ATP6V1G1 and ATP6V1B2) or (ATP6V1D and ATP6V1F and ATP6V1G2 and ATP6V1E1 and ATP6V1C1 and ATP6V1A and ATP6V1H and ATP6V1B2) or (ATP6V1D and ATP6V1F and ATP6V1G1 and ATP6V1H and ATP6V1E1 and ATP6V1C1 and ATP6V1A and ATP6V1B2) or (ATP6V1D and ATP6V1H and ATP6V1F and ATP6V1E1 and ATP6V1C1 and ATP6V1G2 and ATP6V1B1 and ATP6V1A) or (ATP6V1D and ATP6V1F and ATP6V1G3 and ATP6V1B1 and ATP6V1A and ATP6V1E2 and ATP6V1H and ATP6V1C1) or (ATP6V1D and ATP6V1F and ATP6V1G3 and ATP6V1E1 and ATP6V1C2 and ATP6V1A and ATP6V1H and ATP6V1B2) or (ATP6V1D and ATP6V1F and ATP6V1G2 and ATP6V1A and ATP6V1E2 and ATP6V1H and ATP6V1C1 and ATP6V1B2) or (ATP6V1D and ATP6V1F and ATP6V1G2 and ATP6V1C2 and ATP6V1E2 and ATP6V1H and ATP6V1A and ATP6V1B2) or (ATP6V1D and ATP6V1F and ATP6V1H and ATP6V1C1 and ATP6V1B1 and ATP6V1A and ATP6V1E2 and ATP6V1G1) or (ATP6V1D and ATP6V1H and ATP6V1F and ATP6V1E1 and ATP6V1C2 and ATP6V1A and ATP6V1G3 and ATP6V1B2) or (ATP6V1D and ATP6V1H and ATP6V1F and ATP6V1C2 and ATP6V1G2 and ATP6V1B1 and ATP6V1E2 and ATP6V1A) or (ATP6V1D and ATP6V1F and ATP6V1G2 and ATP6V1E1 and ATP6V1A and ATP6V1H and ATP6V1B2 and ATP6V1C1) or (ATP6V1D and ATP6V1F and ATP6V1G2 and ATP6V1C2 and ATP6V1B1 and ATP6V1A and ATP6V1E2 and ATP6V1H) or (ATP6V1D and ATP6V1F and ATP6V1H and ATP6V1E1 and ATP6V1C2 and ATP6V1A and ATP6V1G1 and ATP6V1B2) or (ATP6V1D and ATP6V1F and ATP6V1C2 and ATP6V1G2 and ATP6V1B1 and ATP6V1A and ATP6V1E2 and ATP6V1H) or (ATP6V1D and ATP6V1H and ATP6V1F and ATP6V1C2 and ATP6V1G2 and ATP6V1E2 and ATP6V1A and ATP6V1B2) or (ATP6V1D and ATP6V1F and ATP6V1B1 and ATP6V1E2 and ATP6V1G3 and ATP6V1H and ATP6V1C1 and ATP6V1A) or (ATP6V1D and ATP6V1F and ATP6V1H and ATP6V1E1 and ATP6V1C2 and ATP6V1G2 and ATP6V1A and ATP6V1B2) or (ATP6V1D and ATP6V1F and ATP6V1G2 and ATP6V1E1 and ATP6V1C2 and ATP6V1B1 and ATP6V1A and ATP6V1H) or (ATP6V1D and ATP6V1H and ATP6V1F and ATP6V1E1 and ATP6V1C1 and ATP6V1G2 and ATP6V1A and ATP6V1B2) or (ATP6V1D and ATP6V1F and ATP6V1H and ATP6V1A and ATP6V1E2 and ATP6V1G1 and ATP6V1C1 and ATP6V1B2) or (ATP6V1D and ATP6V1F and ATP6V1G2 and ATP6V1E2 and ATP6V1H and ATP6V1C1 and ATP6V1A and ATP6V1B2) or (ATP6V1D and ATP6V1F and ATP6V1G2 and ATP6V1B1 and ATP6V1E2 and ATP6V1H and ATP6V1A and ATP6V1C1) or (ATP6V1D and ATP6V1F and ATP6V1G2 and ATP6V1B1 and ATP6V1E2 and ATP6V1H and ATP6V1C1 and ATP6V1A) or (ATP6V1D and ATP6V1F and ATP6V1C1 and ATP6V1B1 and ATP6V1A and ATP6V1E2 and ATP6V1H and ATP6V1G3) or (ATP6V1D and ATP6V1F and ATP6V1G2 and ATP6V1E1 and ATP6V1C2 and ATP6V1A and ATP6V1H and ATP6V1B2) or (ATP6V1D and ATP6V1F and ATP6V1H and ATP6V1C1 and ATP6V1A and ATP6V1E2 and ATP6V1G1 and ATP6V1B2) or (ATP6V1D and ATP6V1F and ATP6V1G3 and ATP6V1C2 and ATP6V1E2 and ATP6V1H and ATP6V1A and ATP6V1B2) or (ATP6V1D and ATP6V1F and ATP6V1C1 and ATP6V1B1 and ATP6V1A and ATP6V1E2 and ATP6V1H and ATP6V1G1) or (ATP6V1D and ATP6V1F and ATP6V1E1 and ATP6V1C1 and ATP6V1B1 and ATP6V1A and ATP6V1H and ATP6V1G1) or (ATP6V1D and ATP6V1H and ATP6V1F and ATP6V1G2 and ATP6V1E1 and ATP6V1C2 and ATP6V1B1 and ATP6V1A) or (ATP6V1D and ATP6V1F and ATP6V1C2 and ATP6V1B1 and ATP6V1A and ATP6V1E2 and ATP6V1H and ATP6V1G1) or (ATP6V1D and ATP6V1F and ATP6V1G3 and ATP6V1E1 and ATP6V1C2 and ATP6V1B1 and ATP6V1A and ATP6V1H) or (ATP6V1D and ATP6V1F and ATP6V1G2 and ATP6V1B1 and ATP6V1E1 and ATP6V1A and ATP6V1H and ATP6V1C1) or (ATP6V1D and ATP6V1H and ATP6V1F and ATP6V1E1 and ATP6V1G2 and ATP6V1A and ATP6V1C1 and ATP6V1B2) or (ATP6V1D and ATP6V1H and ATP6V1F and ATP6V1B1 and ATP6V1E2 and ATP6V1G3 and ATP6V1A and ATP6V1C1) or (ATP6V1D and ATP6V1F and ATP6V1G2 and ATP6V1A and ATP6V1E2 and ATP6V1H and ATP6V1C1 and ATP6V1B2) or (ATP6V1D and ATP6V1H and ATP6V1F and ATP6V1C2 and ATP6V1B1 and ATP6V1E2 and ATP6V1G3 and ATP6V1A) or (ATP6V1D and ATP6V1H and ATP6V1F and ATP6V1G3 and ATP6V1B1 and ATP6V1E2 and ATP6V1A and ATP6V1C1) or (ATP6V1D and ATP6V1F and ATP6V1A and ATP6V1E2 and ATP6V1H and ATP6V1G3 and ATP6V1C1 and ATP6V1B2) or (ATP6V1D and ATP6V1F and ATP6V1G2 and ATP6V1C1 and ATP6V1B1 and ATP6V1A and ATP6V1E2 and ATP6V1H) or (ATP6V1D and ATP6V1H and ATP6V1F and ATP6V1E1 and ATP6V1C2 and ATP6V1B1 and ATP6V1A and ATP6V1G3) or (ATP6V1D and ATP6V1H and ATP6V1F and ATP6V1E1 and ATP6V1B1 and ATP6V1A and ATP6V1G1 and ATP6V1C1) or (ATP6V1D and ATP6V1H and ATP6V1F and ATP6V1E1 and ATP6V1A and ATP6V1G3 and ATP6V1C1 and ATP6V1B2) or (ATP6V1D and ATP6V1F and ATP6V1H and ATP6V1E1 and ATP6V1C2 and ATP6V1B1 and ATP6V1A and ATP6V1G1) or (ATP6V1D and ATP6V1F and ATP6V1B1 and ATP6V1A and ATP6V1E2 and ATP6V1H and ATP6V1G3 and ATP6V1C1) or (ATP6V1D and ATP6V1F and ATP6V1C2 and ATP6V1B1 and ATP6V1A and ATP6V1E2 and ATP6V1H and ATP6V1G3) or (ATP6V1D and ATP6V1H and ATP6V1F and ATP6V1G3 and ATP6V1E1 and ATP6V1C1 and ATP6V1B1 and ATP6V1A) or (ATP6V1D and ATP6V1F and ATP6V1G2 and ATP6V1B1 and ATP6V1E1 and ATP6V1C1 and ATP6V1A and ATP6V1H) or (ATP6V1D and ATP6V1H and ATP6V1F and ATP6V1G2 and ATP6V1E1 and ATP6V1C2 and ATP6V1A and ATP6V1B2) or (ATP6V1D and ATP6V1F and ATP6V1B1 and ATP6V1G3 and ATP6V1H and ATP6V1E1 and ATP6V1C1 and ATP6V1A)). PMID 10224039, 12628346.